GDP-mannose biosynthesis in an organism or community that the file does not name
Subsystem of HS (PaulineGHG/aucomana), a genome-scale metabolic model of an organism or community that the file does not name. It holds 4 reactions and 6 genes.

reaction | equation | compartment | EC | gene rule | PMID
2.7.7.13-RXN: mannose-1-phosphate guanylyltransferase | H+ + GTP + α-D-mannose 1-phosphate => GDP-α-D-mannose + diphosphate | cytosol | - | CP000802_1_2162 | -
PGLUCISOM-RXN: glucose-6-phosphate isomerase | D-glucopyranose 6-phosphate <=> β-D-fructofuranose 6-phosphate | cytosol | - | CP000802_1_4264 | -
MANNPISOM-RXN: mannose-6-phosphate isomerase, class I | D-mannopyranose 6-phosphate <=> β-D-fructofuranose 6-phosphate | cytosol | - | CP000802_1_1680 | -
PHOSMANMUT-RXN: phosphomannomutase | α-D-mannose 1-phosphate <=> D-mannopyranose 6-phosphate | cytosol | - | (CP000802_1_0877) or (CP000802_1_2161) or (CP000802_1_3370) | -

Genes: CP000802_1_2162, CP000802_1_1680, CP000802_1_4264, CP000802_1_0877, CP000802_1_2161, CP000802_1_3370